Pathway: Sulfur metabolism - Neisseria meningitidis alpha710 (serogroup B)
KEGG pathway nmp00920
Organism: Neisseria meningitidis alpha710 (serogroup B) (Prokaryotes > Bacteria > Betaproteobacteria > Neisseria)
Derived from the reference map by orthology, which does not show that the pathway is active here.
Class: Metabolism > Energy metabolism

Sulfur is an essential element for life and the metabolism of organic sulfur compounds plays an important role in the global sulfur cycle. Sulfur occurs in various oxidation states ranging from +6 in sulfate to -2 in sulfide (H2S). Sulfate reduction can occur in both an energy consuming assimilatory pathway and an energy producing dissimilatory pathway. The assimilatory pathway, which is found in a wide range of organisms, produces reduced sulfur compounds for the biosynthesis of S-containing amino acids and does not lead to direct excretion of sulfide. In the dissimilatory pathway, which is restricted to obligatory anaerobic bacterial and archaeal lineages, sulfate (or sulfur) is the terminal electron acceptor of the respiratory chain producing large quantities of inorganic sulfide. Both pathways start from the activation of sulfate by reaction with ATP to form adenylyl sulfate (APS). In the assimilatory pathway APS is converted to 3'-phosphoadenylyl sulfate (PAPS) and then reduced to sulfite, and sulfite is further reduced to sulfide by the assimilatory sulfite reductase. In the dissimilatory pathway APS is directly reduced to sulfite, and sulfite is further reduced to sulfide by the dissimilatory sulfite reductase. The capacity for oxidation of sulfur is quite widespread among bacteria and archaea, comprising phototrophs and chemolithoautotrophs. The SOX (sulfur-oxidation) system is a well-known sulfur oxidation pathway and is found in both photosynthetic and non-photosynthetic sulfur-oxidizing bacteria. Green sulfur bacteria and purple sulfur bacteria carry out anoxygenic photosynthesis with reduced sulfur compounds such as sulfide and elemental sulfur, as well as thiosulfate (in some species with the SOX system), as the electron donor for photoautotrophic growth. In some chemolithoautotrophic sulfur oxidizers (such as Thiobacillus denitrificans), it has been suggested that dissimilatory sulfur reduction enzymes operate in the reverse direction, forming a sulfur oxidation pathway from sulfite to APS and then to sulfate.

Cysteine biosynthesis, serine => cysteine (module M00021, complete in this genome):
1) L-Serine => O-Acetyl-L-serine. L-Serine + Acetyl-CoA <=> O-Acetyl-L-serine + CoA (R00586, EC 2.3.1.30). Catalysed by serine O-acetyltransferase: NMBB_0614.
2) O-Acetyl-L-serine + Hydrogen sulfide => L-Cysteine. O-Acetyl-L-serine + Hydrogen sulfide <=> L-Cysteine + Acetate (R00897, EC 2.5.1.47). Catalysed by cysteine synthase: NMBB_0861.

Assimilatory sulfate reduction, sulfate => H2S (module M00176, partly present):
1) Sulfate <=> Adenylyl sulfate. ATP + Sulfate <=> Diphosphate + Adenylyl sulfate (R00529, EC 2.7.7.4). Catalysed by sulfate adenylyltransferase subunit 1: NMBB_1279; sulfate adenylyltransferase subunit 2: NMBB_1280.
2) Adenylyl sulfate => 3'-Phosphoadenylyl sulfate. Reaction R00509. No gene is listed for this step.
3) 3'-Phosphoadenylyl sulfate => Sulfite. Thioredoxin + 3'-Phosphoadenylyl sulfate <=> Thioredoxin disulfide + Sulfite + Adenosine 3',5'-bisphosphate (R02021, EC 1.8.4.8). Catalysed by phosphoadenosine phosphosulfate reductase: NMBB_1281.
4) Sulfite <=> Hydrogen sulfide. Hydrogen sulfide + 3 NADP+ + 3 H2O <=> Sulfite + 3 NADPH + 3 H+ (R00858, EC 1.8.1.2). Catalysed by sulfite reductase (NADPH) flavoprotein alpha-component: NMBB_1278; sulfite reductase (NADPH) hemoprotein beta-component: NMBB_1277.

Further reactions:
O-Succinyl-L-homoserine + Hydrogen sulfide => Succinate + L-Homocysteine. O-Succinyl-L-homoserine + Hydrogen sulfide <=> L-Homocysteine + Succinate (R01288, EC 2.5.1.48, 2.5.1.-). Catalysed by cystathionine gamma-synthase: metB (NMBB_0907); O-succinylhomoserine sulfhydrylase: NMBB_1839.
Thiosulfate => Sulfite. Thiosulfate + Cyanide ion <=> Sulfite + Thiocyanate (R01931, EC 2.8.1.1). Catalysed by thiosulfate sulfurtransferase: NMBB_0888.
L-Homoserine => O-Succinyl-L-homoserine. Succinyl-CoA + L-Homoserine <=> CoA + O-Succinyl-L-homoserine (R01777, EC 2.3.1.46). Catalysed by homoserine O-acetyltransferase/O-succinyltransferase: NMBB_1691.

Other genes on the map:
sbp (NMBB_1175): sulfate ABC transporter, periplasmic sulfate-binding protein [K02048]
cysT (NMBB_0985): sulfate ABC transporter, permease protein [K02046]
NMBB_0983: putative sulphate permease inner membrane protein [K02047]
NMBB_0982: putative sulphate permease ATP-binding protein [K02045; EC 7.3.2.3]

Modules complete in this genome:
Cysteine biosynthesis, serine => cysteine (M00021)
